allComparisonData (diCenzo-GC/Tn-Core): Fatty acid biosynthesis
Organism: an organism or community that the file does not name
31 reactions and 12 genes.
The model file names no subsystems; reactions are grouped by the subsystem or pathway that their identifiers have in BiGG, VMH, KEGG or MetaCyc, so a group may be only a fragment of its pathway.

1. (3R)-3-Hydroxybutanoyl-[acyl-carrier-protein] hydro-lyase (rxn05330_c0), EC 2.3.1.85, 2.3.1.86, 4.2.1.58
   D-3-Hydroxyhexanoyl-[acp] <-> H2O + (2E)-Hexenoyl-[acp]  (cytosol)
   Genes: smc02092 or smc00328
   Note: PROTEIN_ASSOCIATION:(fabZ or fabA);KEGG_RID:R04954;PROTEIN_CLASS:2.3.1.86

2. Hexanoyl-[acyl-carrier protein]:malonyl-CoA (rxn05326_c0), EC 1.3.1.9, 2.3.1.86
   H+ + NADH + (2E)-Hexenoyl-[acp] -> NAD + Hexanoyl-ACP  (cytosol)
   Genes: smc00005 or smc00326
   Note: PROTEIN_ASSOCIATION:(fabI1 or fabI2);KEGG_RID:R04955;PROTEIN_CLASS:1.3.1.9

3. hexanoyl-[acyl-carrier protein]:malonyl-[acyl-carrier-protein] (rxn05350_c0), EC 2.3.1.179, 2.3.1.180, 2.3.1.41
   H+ + Malonyl-acyl-carrierprotein- + Hexanoyl-ACP -> CO2 + ACP + 3-oxooctanoyl-acp  (cytosol)
   Genes: (smc01785 and (smc00574 or smc04273 or smc04275)) or smc00327
   Note: PROTEIN_ASSOCIATION:((fabH and (fabF or smc04273 or smc04275)) or fabB);KEGG_RID:R04957;PROTEIN_CLASS:2.3.1.86

4. (3R)-3-Hydroxyoctanoyl-[acyl-carrier-protein]:NADP+ oxidoreductase (rxn05341_c0), EC 1.1.1.100, 2.3.1.85, 2.3.1.86
   NADP + (R)-3-Hydroxyoctanoyl-[acyl-carrier protein] <-> H+ + NADPH + 3-oxooctanoyl-acp  (cytosol)
   Genes: smc00572
   Note: PROTEIN_ASSOCIATION:(smc02522 or smc00778 or smc00264 or smb20871 or sma1629 or fabG or smc02037 or smc00372 or smc01157 or smc00136 or smc01571 or sma2019 or fabG or fabG or smc02041 or fabG or sma2165 or sma1367 or smb20210 or smc01991 or sma1629 or smc00268 or smc00880);KEGG_RID:R04536;PROTEIN_CLASS:2.3.1.86

5. dodecanoyl-[acyl-carrier-protein]:malonyl-[acyl-carrier-protein] (rxn05345_c0), EC 2.3.1.179, 2.3.1.180, 2.3.1.41
   H+ + Malonyl-acyl-carrierprotein- + Dodecanoyl-ACP <-> CO2 + ACP + 3-oxotetradecanoyl-acp  (cytosol)
   Genes: (smc01785 and (smc00574 or smc04273 or smc04275)) or smc00327
   Note: PROTEIN_ASSOCIATION:((fabH and (fabF or smc04273 or smc04275)) or fabB);KEGG_RID:R04726;PROTEIN_CLASS:2.3.1.86

6. (3R)-3-Hydroxytetradecanoyl-[acyl-carrier-protein]:NADP+ (rxn05342_c0), EC 1.1.1.100, 2.3.1.85, 2.3.1.86
   NADP + HMA <-> H+ + NADPH + 3-oxotetradecanoyl-acp  (cytosol)
   Genes: smc00572
   Note: PROTEIN_ASSOCIATION:(smc02522 or smc00778 or smc00264 or smb20871 or sma1629 or fabG or smc02037 or smc00372 or smc01157 or smc00136 or smc01571 or sma2019 or fabG or fabG or smc02041 or fabG or sma2165 or sma1367 or smb20210 or smc01991 or sma1629 or smc00268 or smc00880);KEGG_RID:R04566;PROTEIN_CLASS:2.3.1.86

7. acetyl-CoA:[acyl-carrier-protein] S-acetyltransferase (rxn05349_c0), EC 2.3.1.179, 2.3.1.180, 2.3.1.38
   Acetyl-CoA + ACP <-> CoA + Acetyl-ACP  (cytosol)
   Genes: (smc01785 and (smc00574 or smc04273 or smc04275)) or smc00327
   Note: PROTEIN_ASSOCIATION:((fabH and (fabF or smc04273 or smc04275)) or fabB);KEGG_RID:R01624;PROTEIN_CLASS:2.3.1.86

8. Acyl-[acyl-carrier-protein]:malonyl-[acyl-carrier-protein] (rxn05347_c0), EC 2.3.1.179, 2.3.1.180, 2.3.1.41
   H+ + Malonyl-acyl-carrierprotein- + Acetyl-ACP <-> CO2 + ACP + Acetoacetyl-ACP  (cytosol)
   Genes: (smc01785 and (smc00574 or smc04273 or smc04275)) or smc00327
   Note: PROTEIN_ASSOCIATION:((fabH and (fabF or smc04273 or smc04275)) or fabB);KEGG_RID:R04355;PROTEIN_CLASS:2.3.1.86

9. (3R)-3-Hydroxybutanoyl-[acyl-carrier protein]:NADP+ oxidoreductase (rxn05339_c0), EC 1.1.1.100, 2.3.1.85, 2.3.1.86
   NADP + (R)-3-Hydroxybutanoyl-[acyl-carrier protein] <-> H+ + NADPH + Acetoacetyl-ACP  (cytosol)
   Genes: smc00572
   Note: PROTEIN_ASSOCIATION:(smc02522 or smc00778 or smc00264 or smb20871 or sma1629 or fabG or smc02037 or smc00372 or smc01157 or smc00136 or smc01571 or sma2019 or fabG or fabG or smc02041 or fabG or sma2165 or sma1367 or smb20210 or smc01991 or sma1629 or smc00268 or smc00880);KEGG_RID:R04533;PROTEIN_CLASS:2.3.1.86

10. malonyl-ACP:[acyl-carrier-protein] transferase (rxn05465), EC 2.3.1.39, 2.3.1.85, 2.3.1.86
   ACP + Malonyl-CoA <-> CoA + Malonyl-acyl-carrierprotein-  (cytosol)
   Genes: smc00571
   Note: PROTEIN_ASSOCIATION:FabD;PROTEIN_CLASS:

11. butyryl-[acyl-carrier protein]:malonyl-[acyl-carrier-protein] (rxn05346_c0), EC 2.3.1.179, 2.3.1.180, 2.3.1.41
   H+ + Malonyl-acyl-carrierprotein- + Butyryl-ACP -> CO2 + ACP + 3-Oxohexanoyl-[acp]  (cytosol)
   Genes: (smc01785 and (smc00574 or smc04273 or smc04275)) or smc00327
   Note: PROTEIN_ASSOCIATION:((fabH and (fabF or smc04273 or smc04275)) or fabB);KEGG_RID:R04952;PROTEIN_CLASS:2.3.1.86

12. (3R)-3-Hydroxyhexanoyl-[acyl-carrier-protein]:NADP+ oxidoreductase (rxn05337_c0), EC 1.1.1.100, 2.3.1.85, 2.3.1.86
   NADP + D-3-Hydroxyhexanoyl-[acp] <-> H+ + NADPH + 3-Oxohexanoyl-[acp]  (cytosol)
   Genes: smc00572
   Note: PROTEIN_ASSOCIATION:(smc02522 or smc00778 or smc00264 or smb20871 or sma1629 or fabG or smc02037 or smc00372 or smc01157 or smc00136 or smc01571 or sma2019 or fabG or fabG or smc02041 or fabG or sma2165 or sma1367 or smb20210 or smc01991 or sma1629 or smc00268 or smc00880);KEGG_RID:R04953;PROTEIN_CLASS:2.3.1.86

13. Decanoyl-[acyl-carrier protein]:malonyl-[acyl-carrier-protein] (rxn05348_c0), EC 2.3.1.179, 2.3.1.180, 2.3.1.41
   H+ + Malonyl-acyl-carrierprotein- + Decanoyl-ACP -> CO2 + ACP + 3-oxododecanoyl-acp  (cytosol)
   Genes: (smc01785 and (smc00574 or smc04273 or smc04275)) or smc00327
   Note: PROTEIN_ASSOCIATION:((fabH and (fabF or smc04273 or smc04275)) or fabB);KEGG_RID:R04963;PROTEIN_CLASS:2.3.1.86

14. (3R)-3-Hydroxydodecanoyl-[acyl-carrier-protein]:NADP+ oxidoreductase (rxn05340_c0), EC 1.1.1.100, 2.3.1.85, 2.3.1.86
   NADP + D-3-Hydroxydodecanoyl-[acp] <-> H+ + NADPH + 3-oxododecanoyl-acp  (cytosol)
   Genes: smc00572
   Note: PROTEIN_ASSOCIATION:(smc02522 or smc00778 or smc00264 or smb20871 or sma1629 or fabG or smc02037 or smc00372 or smc01157 or smc00136 or smc01571 or sma2019 or fabG or fabG or smc02041 or fabG or sma2165 or sma1367 or smb20210 or smc01991 or sma1629 or smc00268 or smc00880);KEGG_RID:R04964;PROTEIN_CLASS:2.3.1.86

15. Tetradecanoyl-[acyl-carrier protein]:malonyl-[acyl-carrier-protein] (rxn05344_c0), EC 2.3.1.179, 2.3.1.180, 2.3.1.41
   H+ + Malonyl-acyl-carrierprotein- + Myristoyl-ACP -> CO2 + ACP + 3-oxohexadecanoyl-acp  (cytosol)
   Genes: (smc01785 and (smc00574 or smc04273 or smc04275)) or smc00327
   Note: PROTEIN_ASSOCIATION:((fabH and (fabF or smc04273 or smc04275)) or fabB);KEGG_RID:R04968;PROTEIN_CLASS:2.3.1.86

16. (3R)-3-Hydroxypalmitoyl-[acyl-carrier-protein]:NADP+ oxidoreductase (rxn05336_c0), EC 1.1.1.100, 2.3.1.85, 2.3.1.86
   NADP + R-3-hydroxypalmitoyl-acyl-carrierprotein- <-> H+ + NADPH + 3-oxohexadecanoyl-acp  (cytosol)
   Genes: smc00572
   Note: PROTEIN_ASSOCIATION:(smc02522 or smc00778 or smc00264 or smb20871 or sma1629 or fabG or smc02037 or smc00372 or smc01157 or smc00136 or smc01571 or sma2019 or fabG or fabG or smc02041 or fabG or sma2165 or sma1367 or smb20210 or smc01991 or sma1629 or smc00268 or smc00880);KEGG_RID:R04543;PROTEIN_CLASS:2.3.1.86

17. Octanoyl-[acyl-carrier protein]:malonyl-[acyl-carrier-protein] (rxn05343_c0), EC 2.3.1.179, 2.3.1.180, 2.3.1.41
   H+ + Malonyl-acyl-carrierprotein- + Octanoyl-ACP -> CO2 + ACP + 3-oxodecanoyl-acp  (cytosol)
   Genes: (smc01785 and (smc00574 or smc04273 or smc04275)) or smc00327
   Note: PROTEIN_ASSOCIATION:((fabH and (fabF or smc04273 or smc04275)) or fabB);KEGG_RID:R04960;PROTEIN_CLASS:2.3.1.86

18. (3R)-3-Hydroxydecanoyl-[acyl-carrier-protein]:NADP+ oxidoreductase (rxn05338_c0), EC 1.1.1.100, 2.3.1.85, 2.3.1.86
   NADP + (R)-3-Hydroxydecanoyl-[acyl-carrier protein] <-> H+ + NADPH + 3-oxodecanoyl-acp  (cytosol)
   Genes: smc00572
   Note: PROTEIN_ASSOCIATION:(smc02522 or smc00778 or smc00264 or smb20871 or sma1629 or fabG or smc02037 or smc00372 or smc01157 or smc00136 or smc01571 or sma2019 or fabG or fabG or smc02041 or fabG or sma2165 or sma1367 or smb20210 or smc01991 or sma1629 or smc00268 or smc00880);KEGG_RID:R04534;PROTEIN_CLASS:2.3.1.86

19. (3R)-3-Hydroxypalmitoyl-[acyl-carrier-protein] hydro-lyase (rxn05335_c0), EC 2.3.1.85, 2.3.1.86, 4.2.1.59
   HMA <-> H2O + (2E)-Tetradecenoyl-[acp]  (cytosol)
   Genes: smc02092 or smc00328
   Note: PROTEIN_ASSOCIATION:(fabZ or fabA);KEGG_RID:R04568;PROTEIN_CLASS:2.3.1.86

20. Tetradecanoyl-[acyl-carrier protein]:malonyl-CoA (rxn05323_c0), EC 1.3.1.9, 2.3.1.86
   H+ + NADH + (2E)-Tetradecenoyl-[acp] -> NAD + Myristoyl-ACP  (cytosol)
   Genes: smc00005 or smc00326
   Note: PROTEIN_ASSOCIATION:(fabI1 or fabI2);KEGG_RID:R04966;PROTEIN_CLASS:1.3.1.9

21. (3R)-3-Hydroxybutanoyl-[acyl-carrier-protein] hydro-lyase (rxn05334_c0), EC 2.3.1.85, 2.3.1.86, 4.2.1.58
   (R)-3-Hydroxyoctanoyl-[acyl-carrier protein] <-> H2O + (2E)-Octenoyl-[acp]  (cytosol)
   Genes: smc00328 or smc02092
   Note: PROTEIN_ASSOCIATION:(fabA or fabZ);KEGG_RID:R04537;PROTEIN_CLASS:2.3.1.86

22. Octanoyl-[acyl-carrier protein]:malonyl-CoA (rxn05325_c0), EC 1.3.1.9, 2.3.1.86
   H+ + NADH + (2E)-Octenoyl-[acp] -> NAD + Octanoyl-ACP  (cytosol)
   Genes: smc00005 or smc00326
   Note: PROTEIN_ASSOCIATION:(fabI1 or fabI2);KEGG_RID:R04958;PROTEIN_CLASS:1.3.1.9

23. (3R)-3-Hydroxybutanoyl-[acyl-carrier-protein] hydro-lyase (rxn05329_c0), EC 4.2.1.58
   (R)-3-Hydroxybutanoyl-[acyl-carrier protein] <-> H2O + But-2-enoyl-[acyl-carrier protein]  (cytosol)
   Genes: smc02092 or smc00328
   Note: PROTEIN_ASSOCIATION:(fabZ or fabA);KEGG_RID:R04428;PROTEIN_CLASS:4.2.1.58

24. Butyryl-[acyl-carrier protein]:malonyl-CoA (rxn05322_c0), EC 1.3.1.9, 2.3.1.86
   H+ + NADH + But-2-enoyl-[acyl-carrier protein] -> NAD + Butyryl-ACP  (cytosol)
   Genes: smc00005 or smc00326
   Note: PROTEIN_ASSOCIATION:(fabI1 or fabI2);KEGG_RID:R04429;PROTEIN_CLASS:1.3.1.9

25. (3R)-3-Hydroxybutanoyl-[acyl-carrier-protein] hydro-lyase (rxn05333_c0), EC 2.3.1.85, 2.3.1.86, 4.2.1.58
   (R)-3-Hydroxydecanoyl-[acyl-carrier protein] <-> H2O + (2E)-Decenoyl-[acp]  (cytosol)
   Genes: smc00328 or smc02092
   Note: PROTEIN_ASSOCIATION:(fabA or fabZ);KEGG_RID:R04535;PROTEIN_CLASS:2.3.1.86

26. Decanoyl-[acyl-carrier protein]:malonyl-CoA (rxn05327_c0), EC 1.3.1.9, 2.3.1.86
   H+ + NADH + (2E)-Decenoyl-[acp] -> NAD + Decanoyl-ACP  (cytosol)
   Genes: smc00005 or smc00326
   Note: PROTEIN_ASSOCIATION:(fabI1 or fabI2);KEGG_RID:R04961;PROTEIN_CLASS:1.3.1.9

27. Palmitate:CoA ligase (AMP-forming) (rxn00947_c0), EC 6.2.1.3
   H+ + ATP + CoA + Palmitate -> PPi + AMP + Palmitoyl-CoA  (cytosol)
   Genes: smc00592
   Note: PROTEIN_ASSOCIATION:(smc00592 or fadD or smc00965 or smc00261);KEGG_RID:R01280;PROTEIN_CLASS:6.2.1.3

28. (3R)-3-Hydroxypalmitoyl-[acyl-carrier-protein] hydro-lyase (rxn05332_c0), EC 2.3.1.85, 2.3.1.86, 4.2.1.61
   R-3-hydroxypalmitoyl-acyl-carrierprotein- <-> H2O + (2E)-Hexadecenoyl-[acp]  (cytosol)
   Genes: smc00328 or smc02092
   Note: PROTEIN_ASSOCIATION:(fabA or fabZ);KEGG_RID:R04544;PROTEIN_CLASS:2.3.1.86

29. Hexadecanoyl-[acyl-carrier protein]:malonyl-CoA (rxn05328_c0), EC 1.3.1.9, 2.3.1.86
   H+ + NADH + (2E)-Hexadecenoyl-[acp] -> NAD + hexadecanoyl-acp  (cytosol)
   Genes: smc00005 or smc00326
   Note: PROTEIN_ASSOCIATION:(fabI1 or fabI2);KEGG_RID:R04969;PROTEIN_CLASS:1.3.1.9

30. (3R)-3-Hydroxybutanoyl-[acyl-carrier-protein] hydro-lyase (rxn05331_c0), EC 2.3.1.85, 2.3.1.86, 4.2.1.58
   D-3-Hydroxydodecanoyl-[acp] <-> H2O + (2E)-Dodecenoyl-[acp]  (cytosol)
   Genes: smc02092 or smc00328
   Note: PROTEIN_ASSOCIATION:(fabZ or fabA);KEGG_RID:R04965;PROTEIN_CLASS:2.3.1.86

31. Dodecanoyl-[acyl-carrier protein]:malonyl-CoA (rxn05324_c0), EC 1.3.1.9, 2.3.1.86
   H+ + NADH + (2E)-Dodecenoyl-[acp] -> NAD + Dodecanoyl-ACP  (cytosol)
   Genes: smc00005 or smc00326
   Note: PROTEIN_ASSOCIATION:(fabI1 or fabI2);KEGG_RID:R04724;PROTEIN_CLASS:1.3.1.9